One subsystem of Gut microbiome atlas model msp_0245, a genome-scale metabolic model of Megasphaera massiliensis (metagenomic species pangenome msp_0245): 6 reactions.
The model file names no subsystems; reactions are grouped by the subsystem or pathway that their identifiers have in BiGG, VMH, KEGG or MetaCyc, so a group may be only a fragment of its pathway.

1. Benzoyl phosphate phosphohydrolase, EC 3.6.1.7
   H2O + Benzoyl phosphate => Phosphate + 2 H+ + Benzoate  (cytosol)

2. Nitrile aminohydrolase, EC 3.5.5.1
   2 H2O + Cyanobenzene <=> NH3 + Benzoate  (cytosol)

3. anthranilyl-CoA,NADH:oxygen oxidoreductase (de-aromatizing), EC 1.14.13.40
   2 NADH + O2 + 2 H+ + Anthranilyl-CoA => H2O + 2 NAD + 2-Amino-5-oxo-cyclohex-1-enecarboxy-CoA  (cytosol)

4. anthranilyl-CoA,NADH:oxygen oxidoreductase (de-aromatizing), EC 1.14.13.40
   2 NADPH + O2 + 2 H+ + Anthranilyl-CoA => H2O + 2 NADP + 2-Amino-5-oxo-cyclohex-1-enecarboxy-CoA  (cytosol)

5. NADPH:p-benzoquinone oxidoreductase, EC 1.6.5.6, 1.6.5.2
   NADPH + H+ + Chinone => NADP + Quinol  (cytosol)

6. Acylamide aminohydrolase, EC 3.5.1.4
   H2O + Benzamide => NH3 + Benzoate  (cytosol)

Subsystem: Aminobenzoate degradation